One subsystem of SRR9219816.asm1 (Gibbons-Lab/2021_microbiome_course_data), a genome-scale metabolic model of an organism or community that the file does not name: 7 reactions and 8 genes.
The model file names no subsystems; reactions are grouped by the subsystem or pathway that their identifiers have in BiGG, VMH, KEGG or MetaCyc, so a group may be only a fragment of its pathway.

1. Galactose-6-phosphate isomerase
   D-Galactose 6-phosphate <-> D-Tagatose 6-phosphate  (cytosol)
   Genes: k141_28_86 and k141_28_87

2. CT6PT
   CTP + D-Tagatose 6-phosphate -> CDP + H+ + D-Tagatose 1,6-biphosphate  (cytosol)
   Genes: k141_27_51

3. IT6PT
   ITP + D-Tagatose 6-phosphate -> H+ + IDP + D-Tagatose 1,6-biphosphate  (cytosol)
   Genes: k141_16_223 or k141_35_35

4. UT6PT
   D-Tagatose 6-phosphate + UTP -> H+ + D-Tagatose 1,6-biphosphate + UDP  (cytosol)
   Genes: k141_27_51

5. Aldose 1-epimerase (galactose), EC 5.1.3.3
   Beta D-Galactose -> D-Galactose  (cytosol)
   Genes: k141_35_126

6. Galactose 1 phosphate uridylyltransferase, EC 2.7.7.10, 2.7.7.64
   Alpha-D-Galactose 1-phosphate + H+ + UTP <-> Diphosphate + UDPgalactose  (cytosol)
   Genes: k141_42_32

7. Raffinose galactohydrolase, EC 3.2.1.22
   H2O + Raffinose -> D-Galactose + Sucrose  (cytosol)
   Genes: k141_16_43

Genes: k141_27_51, k141_28_86, k141_28_87, k141_35_126, k141_42_32, k141_16_223, k141_35_35, k141_16_43

Subsystem: Galactose metabolism